Biosynthesis of unsaturated fatty acids in Francisella cf. novicida (strain 3523)
Subsystem of Path2Models BMID000000142587, a genome-scale metabolic model of Francisella cf. novicida (strain 3523). It holds 8 reactions and 8 genes.
The model assigns no subsystems; reactions are grouped by the KEGG pathway of their KEGG reaction, so a group may be only a fragment of its pathway. Arrows are two-way because the pipeline did not curate directions.

1. R07765, EC 1.3.1.93
   H(+) + NADH(2-) + (2E)-Octadecenoyl-[acp] <-> Octadecanoyl-[acyl-carrier protein] + NAD(+)  (intracellular)
   Genes: FN3523_1294

2. Acyl-[acyl-carrier-protein],hydrogen-donor:oxygen oxidoreductase, EC 1.14.19.2
   Oleoyl-[acyl-carrier protein] + 2 H2O + an oxidized electron acceptor <-> Octadecanoyl-[acyl-carrier protein] + AH2 + dioxygen  (intracellular)
   Genes: FN3523_1527 or FN3523_1629

3. steroyl-CoA,hydrogen-donor:oxygen oxidoreductase, EC 1.14.19.1
   2 H(+) + 2 ferrocytochrome b5 + stearoyl-CoA(4-) + dioxygen <-> 2 ferricytochrome b5 + 2 H2O + oleoyl-CoA(4-)  (intracellular)
   Genes: FN3523_1527 or FN3523_1629

4. R07764, EC 4.2.1.134
   H2O + (2E)-Octadecenoyl-[acp] <-> 3-Hydroxyoctadecanoyl-[acp]  (intracellular)
   Genes: FN3523_1545

5. R07763, EC 1.1.1.100
   H(+) + 3-Oxostearoyl-[acp] + NADPH <-> 3-Hydroxyoctadecanoyl-[acp] + NADP(+)  (intracellular)
   Genes: FN3523_1403

6. R07759, EC 1.1.1.-, 1.1.1.211, 1.1.1.330
   H(+) + 3-oxooctadecanoyl-CoA(4-) + NADPH <-> 3-hydroxyoctadecanoyl-CoA(4-) + NADP(+)  (intracellular)
   Genes: FN3523_1403

7. R07762, EC 2.3.1.179, 2.3.1.199, 2.3.1.41
   CO(2) + 3-Oxostearoyl-[acp] + holo-[acyl-carrier protein] <-> carboxyacetyl-[acyl-carrier protein] + palmitoyl-[acyl-carrier protein]  (intracellular)
   Genes: FN3523_1405

8. Palmitoyl-CoA hydrolase, EC 3.1.2.2, 3.1.2.22
   H2O + palmitoyl-CoA <-> H(+) + palmitate + CoA  (intracellular)
   Genes: FN3523_1343 or FN3523_1502